Pathway: Pantothenate and CoA biosynthesis - Pseudomonas aeruginosa PAO1-VE13
KEGG pathway paev00770
Organism: Pseudomonas aeruginosa PAO1-VE13 (Prokaryotes > Bacteria > other Gammaproteobacteria > Pseudomonas)
Derived from the reference map by orthology, which does not show that the pathway is active here.
Class: Metabolism > Metabolism of cofactors and vitamins

Pantothenate biosynthesis, valine/L-aspartate => pantothenate (module M00119, complete in this genome)
Step 1: L-Valine <=> 3-Methyl-2-oxobutanoic acid. L-Valine + 2-Oxoglutarate <=> 3-Methyl-2-oxobutanoic acid + L-Glutamate (R01214, EC 2.6.1.42). Catalysed by branched-chain amino acid aminotransferase: ilvE (N297_5186).
Step 2: 3-Methyl-2-oxobutanoic acid => 2-Dehydropantoate. 5,10-Methylenetetrahydrofolate + 3-Methyl-2-oxobutanoic acid + H2O <=> Tetrahydrofolate + 2-Dehydropantoate (R01226, EC 2.1.2.11). Catalysed by 3-methyl-2-oxobutanoate hydroxymethyltransferase: panB (N297_1643), panB (N297_4893).
Step 3: 2-Dehydropantoate <=> (R)-Pantoate. (R)-Pantoate + NADP+ <=> 2-Dehydropantoate + NADPH + H+ (R02472, EC 1.1.1.169). Catalysed by 2-dehydropantoate 2-reductase: N297_1800, N297_4542.
Step 4: New starting compound: L-Aspartate => beta-Alanine. L-Aspartate <=> beta-Alanine + CO2 (R00489, EC 4.1.1.11). Catalysed by aspartate 1-decarboxylase: panD (N297_4895).
Step 5: (R)-Pantoate + beta-Alanine => Pantothenate. ATP + (R)-Pantoate + beta-Alanine <=> AMP + Diphosphate + Pantothenate (R02473, EC 6.3.2.1). Catalysed by pantoate--beta-alanine ligase: panC (N297_4894).

Coenzyme A biosynthesis, pantothenate => CoA (module M00120, complete in this genome)
Step 1: Pantothenate => D-4'-Phosphopantothenate. ATP + Pantothenate <=> ADP + D-4'-Phosphopantothenate (R03018, EC 2.7.1.33). Catalysed by type III pantothenate kinase: coaX (N297_4415).
Step 2: D-4'-Phosphopantothenate => (R)-4'-Phosphopantothenoyl-L-cysteine. CTP + D-4'-Phosphopantothenate + L-Cysteine <=> CMP + Diphosphate + (R)-4'-Phosphopantothenoyl-L-cysteine (R04231, EC 6.3.2.5). Catalysed by phosphopantothenoylcysteine decarboxylase / phosphopantothenate---cysteine ligase: coaBC (N297_5500).
Step 3: (R)-4'-Phosphopantothenoyl-L-cysteine => Pantetheine 4'-phosphate. (R)-4'-Phosphopantothenoyl-L-cysteine <=> Pantetheine 4'-phosphate + CO2 (R03269, EC 4.1.1.36). Catalysed by phosphopantothenoylcysteine decarboxylase / phosphopantothenate---cysteine ligase: coaBC.
Step 4: Pantetheine 4'-phosphate <=> Dephospho-CoA. ATP + Pantetheine 4'-phosphate <=> Diphosphate + Dephospho-CoA (R03035, EC 2.7.7.3). Catalysed by pantetheine-phosphate adenylyltransferase: coaD (N297_372).
Step 5: Dephospho-CoA => CoA. ATP + Dephospho-CoA <=> ADP + CoA (R00130, EC 2.7.1.24). Catalysed by dephospho-CoA kinase: coaE (N297_4675).

Pyrimidine degradation, uracil => beta-alanine, thymine => 3-aminoisobutanoate (module M00046, complete in this genome)
Step 1: Uracil <=> 5,6-Dihydrouracil. 5,6-Dihydrouracil + NAD+ <=> Uracil + NADH + H+ (R00977, EC 1.3.1.1). Catalysed by dihydropyrimidine dehydrogenase (NAD+) subunit PreT: N297_451; dihydropyrimidine dehydrogenase (NAD+) subunit PreA: N297_450.
Step 2: 5,6-Dihydrouracil => 3-Ureidopropionate. 5,6-Dihydrouracil + H2O <=> 3-Ureidopropionate (R02269, EC 3.5.2.2). Catalysed by dihydropyrimidinase: hydA (N297_452).
Step 3: 3-Ureidopropionate => beta-Alanine. 3-Ureidopropionate + H2O <=> beta-Alanine + CO2 + Ammonia (R00905, EC 3.5.1.6). Catalysed by beta-ureidopropionase / N-carbamoyl-L-amino-acid hydrolase: N297_454.
Step 4: New starting compound: Thymine => (R)-5,6-Dihydrothymine. (R)-5,6-Dihydrothymine + NAD+ <=> Thymine + NADH + H+ (R11026, EC 1.3.1.1). Catalysed by dihydropyrimidine dehydrogenase (NAD+) subunit PreT: N297_451; dihydropyrimidine dehydrogenase (NAD+) subunit PreA: N297_450.
Step 5: (R)-5,6-Dihydrothymine => (R)-3-Ureidoisobutyrate. (R)-5,6-Dihydrothymine + H2O <=> (R)-3-Ureidoisobutyrate (R03055, EC 3.5.2.2). Catalysed by dihydropyrimidinase: hydA.
Step 6: (R)-3-Ureidoisobutyrate => (R)-3-Amino-2-methylpropanoate. (R)-3-Ureidoisobutyrate + H2O <=> (R)-3-Amino-2-methylpropanoate + CO2 + Ammonia (R04666, EC 3.5.1.6). Catalysed by beta-ureidopropionase / N-carbamoyl-L-amino-acid hydrolase: N297_454.

Further reactions
- 3-Aminopropanal => beta-Alanine. 3-Aminopropanal + NAD+ + H2O <=> beta-Alanine + NADH + H+ (R00904, EC 1.2.1.3). Catalysed by aldehyde dehydrogenase (NAD+): N297_5069.
- Pantetheine 4'-phosphate <=> Dephospho-CoA. Dephospho-CoA + H2O <=> Pantetheine 4'-phosphate + AMP (R03036, EC 3.6.1.9). Catalysed by nucleoside triphosphate diphosphatase: N297_967.
- Acyl-carrier protein => Pantetheine 4'-phosphate + Apo-[acyl-carrier protein]. Acyl-carrier protein + H2O <=> Pantetheine 4'-phosphate + Apo-[acyl-carrier protein] (R01623, EC 3.1.4.14). Catalysed by acyl carrier protein phosphodiesterase: N297_4495.
- Pyruvate => (S)-2-Acetolactate. (S)-2-Acetolactate + CO2 <=> 2 Pyruvate (R00226, EC 2.2.1.6). Catalysed by acetolactate synthase I/II/III large subunit: N297_1458, N297_2099, N297_3629, N297_4312, ilvB (N297_4859); acetolactate synthase I/III small subunit: ilvN (N297_4858).
- (S)-2-Acetolactate => (R)-2,3-Dihydroxy-3-methylbutanoate. (R)-2,3-Dihydroxy-3-methylbutanoate + NADP+ <=> (S)-2-Acetolactate + NADPH + H+ (R04439, EC 1.1.1.86). Catalysed by ketol-acid reductoisomerase: ilvC (N297_4857).
- (R)-2,3-Dihydroxy-3-methylbutanoate => 3-Methyl-2-oxobutanoic acid. (R)-2,3-Dihydroxy-3-methylbutanoate <=> 3-Methyl-2-oxobutanoic acid + H2O (R04441, EC 4.2.1.9). Catalysed by dihydroxy-acid dehydratase: ilvD (N297_362).
- Pantetheine => Pantetheine 4'-phosphate. ATP + Pantetheine <=> ADP + Pantetheine 4'-phosphate (R02971, EC 2.7.1.33). Catalysed by type III pantothenate kinase: coaX.
- N-((R)-Pantothenoyl)-L-cysteine => (R)-4'-Phosphopantothenoyl-L-cysteine. ATP + N-((R)-Pantothenoyl)-L-cysteine <=> ADP + (R)-4'-Phosphopantothenoyl-L-cysteine (R04391, EC 2.7.1.33). Catalysed by type III pantothenate kinase: coaX.

Modules complete in this genome
- Valine/isoleucine biosynthesis, pyruvate => valine / 2-oxobutanoate => isoleucine (M00019)
- Pyrimidine degradation, uracil => beta-alanine, thymine => 3-aminoisobutanoate (M00046)
- Pantothenate biosynthesis, valine/L-aspartate => pantothenate (M00119)
- Coenzyme A biosynthesis, pantothenate => CoA (M00120)
